One subsystem of AGORA2 Escherichia coli ED1a, a genome-scale metabolic model of Escherichia coli ED1a, version 2.01: 205 reactions and 73 genes (part 2 of 2).

105. isotetradecanoyl-glycerol-3-phosphate O-acyltransferase, EC 2.3.1.15
   Glycerol 3-phosphate + H+ + fa1coa,Iso-C14:0 CoA Isotetradecanoyl-CoA => 1-isotetradecanoyl-sn-glycerol 3-phosphate (12-methyl-tridecanoyl, iso-C14) + CoA  (cytosol)
   Genes: (ECED1_RS24010 or WP_001272796.1) or (ECED1_RS18810 and ECED1_RS06265)

106. isotetradecanoyl-1-acylglycerol-3-phosphate O-acyltransferase, EC 2.3.1.51
   1-isotetradecanoyl-sn-glycerol 3-phosphate (12-methyl-tridecanoyl, iso-C14) + fa1coa,Iso-C14:0 CoA Isotetradecanoyl-CoA => CoA + H+ + 1,2-diisotetradecanoyl-sn-glycerol 3-phosphate (12-methyl-tridecanoyl, iso-C14)  (cytosol)
   Genes: WP_000965712.1 or ECED1_RS18555

107. isotetradecanoyl-phosphatidate cytidylyltransferase, EC 2.7.7.41
   CTP + H+ + 1,2-diisotetradecanoyl-sn-glycerol 3-phosphate (12-methyl-tridecanoyl, iso-C14) => CDP-1,2-diisotetradecanoylglycerol (12-methyl-tridecanoyl, iso-C14) + Diphosphate  (cytosol)
   Genes: ECED1_RS00930 or WP_000922440.1

108. isotetradecanoyl-CDPdiacylglycerolsn-glycerol-3-phosphate 3-phosphatidyltransferase, EC 2.7.8.5
   CDP-1,2-diisotetradecanoylglycerol (12-methyl-tridecanoyl, iso-C14) + Glycerol 3-phosphate => CMP + H+ + Phosphatidylglycerophosphate (12-methyltridecanoyl, iso-C14)  (cytosol)
   Genes: WP_001160187.1 or ECED1_RS11030

109. isotetradecanoyl-Phosphatidylglycerophosphate phosphohydrolase, EC 3.1.3.27
   H2O + Phosphatidylglycerophosphate (12-methyltridecanoyl, iso-C14) => Phosphatidylglycerol (12-methyltridecanoyl, iso-C14) + phosphate  (cytosol)
   Genes: (WP_000154048.1 or ECED1_RS02195) or (ECED1_RS07520 or WP_001256554.1)

110. isotetradecanoyl-CDPdiacylglycerol-serine O-phosphatidyltransferase, EC 2.7.8.8
   CDP-1,2-diisotetradecanoylglycerol (12-methyl-tridecanoyl, iso-C14) + L-serine => CMP + H+ + Phosphatidylserine (12-methyl-tridecanoyl, iso-C14)  (cytosol)
   Genes: ECED1_RS15290

111. isotetradecanoyl-phosphatidylserine decarboxylase, EC 4.1.1.65
   H+ + Phosphatidylserine (12-methyl-tridecanoyl, iso-C14) => CO2 + Phosphatidylethanolamine (12-methyl-tridecanoyl, iso-C14)  (cytosol)
   Genes: ECED1_RS24950

112. isopentadecanoyl-glycerol-3-phosphate O-acyltransferase, EC 2.3.1.15
   Glycerol 3-phosphate + H+ + fa3coa,Iso-C15:0 CoA Isopentadecanoyl-CoA => 1-isopentadecanoyl-sn-glycerol 3-phosphate (13-methyl-tetradecanoyl, iso-C15) + CoA  (cytosol)
   Genes: (WP_001272796.1 or ECED1_RS24010) or (ECED1_RS06265 and ECED1_RS18810)

113. isopentadecanoyl-1-acylglycerol-3-phosphate O-acyltransferase, EC 2.3.1.51
   1-isopentadecanoyl-sn-glycerol 3-phosphate (13-methyl-tetradecanoyl, iso-C15) + fa3coa,Iso-C15:0 CoA Isopentadecanoyl-CoA => CoA + H+ + 1,2-diisopentadecanoyl-sn-glycerol 3-phosphate (13-methyl-tetradecanoyl, iso-C15)  (cytosol)
   Genes: WP_000965712.1 or ECED1_RS18555

114. isopentadecanoyl-phosphatidate cytidylyltransferase, EC 2.7.7.41
   CTP + H+ + 1,2-diisopentadecanoyl-sn-glycerol 3-phosphate (13-methyl-tetradecanoyl, iso-C15) => CDP-1,2-diisopentadecanoylglycerol (13-methyl-tetradecanoyl, iso-C15) + Diphosphate  (cytosol)
   Genes: WP_000922440.1 or ECED1_RS00930

115. isopentadecanoyl-CDPdiacylglycerolsn-glycerol-3-phosphate 3-phosphatidyltransferase, EC 2.7.8.5
   CDP-1,2-diisopentadecanoylglycerol (13-methyl-tetradecanoyl, iso-C15) + Glycerol 3-phosphate => CMP + H+ + Phosphatidylglycerophosphate (13-methyltetradecanoyl, iso-C15)  (cytosol)
   Genes: WP_001160187.1 or ECED1_RS11030

116. isopentadecanoyl-Phosphatidylglycerophosphate phosphohydrolase, EC 3.1.3.27
   H2O + Phosphatidylglycerophosphate (13-methyltetradecanoyl, iso-C15) => Phosphatidylglycerol (13-methyltetradecanoyl, iso-C15) + phosphate  (cytosol)
   Genes: (WP_000154048.1 or ECED1_RS02195) or (WP_001256554.1 or ECED1_RS07520)

117. isopentadecanoyl-CDPdiacylglycerol-serine O-phosphatidyltransferase, EC 2.7.8.8
   CDP-1,2-diisopentadecanoylglycerol (13-methyl-tetradecanoyl, iso-C15) + L-serine => CMP + H+ + Phosphatidylserine (13-methyl-tetradecanoyl, iso-C15)  (cytosol)
   Genes: ECED1_RS15290

118. isopentadecanoyl-phosphatidylserine decarboxylase, EC 4.1.1.65
   H+ + Phosphatidylserine (13-methyl-tetradecanoyl, iso-C15) => CO2 + Phosphatidylethanolamine (13-methyl-tetradecanoyl, iso-C15)  (cytosol)
   Genes: ECED1_RS24950

119. isohexadecanoyl-glycerol-3-phosphate O-acyltransferase, EC 2.3.1.15
   Glycerol 3-phosphate + H+ + fa6coa,Iso-C16:0 CoA Isohexadecanoyl-CoA => 1-isohexadecanoyl-sn-glycerol 3-phosphate (14-methyl-pentadecanoyl, iso-C16) + CoA  (cytosol)
   Genes: (ECED1_RS24010 or WP_001272796.1) or (ECED1_RS06265 and ECED1_RS18810)

120. isohexadecanoyl-1-acylglycerol-3-phosphate O-acyltransferase, EC 2.3.1.51
   1-isohexadecanoyl-sn-glycerol 3-phosphate (14-methyl-pentadecanoyl, iso-C16) + fa6coa,Iso-C16:0 CoA Isohexadecanoyl-CoA => CoA + H+ + 1,2-diisohexadecanoyl-sn-glycerol 3-phosphate (14-methyl-pentadecanoyl, iso-C16)  (cytosol)
   Genes: ECED1_RS18555 or WP_000965712.1

121. isohexadecanoyl-phosphatidate cytidylyltransferase, EC 2.7.7.41
   CTP + H+ + 1,2-diisohexadecanoyl-sn-glycerol 3-phosphate (14-methyl-pentadecanoyl, iso-C16) => CDP-1,2-diisohexadecanoylglycerol (14-methyl-pentadecanoyl, iso-C16) + Diphosphate  (cytosol)
   Genes: ECED1_RS00930 or WP_000922440.1

122. isohexadecanoyl-CDPdiacylglycerolsn-glycerol-3-phosphate 3-phosphatidyltransferase, EC 2.7.8.5
   CDP-1,2-diisohexadecanoylglycerol (14-methyl-pentadecanoyl, iso-C16) + Glycerol 3-phosphate => CMP + H+ + Phosphatidylglycerophosphate (14-methylpentadecanoyl, iso-C16)  (cytosol)
   Genes: WP_001160187.1 or ECED1_RS11030

123. isohexadecanoyl-Phosphatidylglycerophosphate phosphohydrolase, EC 3.1.3.27
   H2O + Phosphatidylglycerophosphate (14-methylpentadecanoyl, iso-C16) => Phosphatidylglycerol (14-methylpentadecanoyl, iso-C16) + phosphate  (cytosol)
   Genes: (ECED1_RS02195 or WP_000154048.1) or (ECED1_RS07520 or WP_001256554.1)

124. isohexadecanoyl-CDPdiacylglycerol-serine O-phosphatidyltransferase, EC 2.7.8.8
   CDP-1,2-diisohexadecanoylglycerol (14-methyl-pentadecanoyl, iso-C16) + L-serine => CMP + H+ + Phosphatidylserine (14-methyl-pentadecanoyl, iso-C16)  (cytosol)
   Genes: ECED1_RS15290

125. isohexadecanoyl-phosphatidylserine decarboxylase, EC 4.1.1.65
   H+ + Phosphatidylserine (14-methyl-pentadecanoyl, iso-C16) => CO2 + Phosphatidylethanolamine (14-methyl-pentadecanoyl, iso-C16)  (cytosol)
   Genes: ECED1_RS24950

126. isoheptadecanoyl-glycerol-3-phosphate O-acyltransferase, EC 2.3.1.15
   Glycerol 3-phosphate + fa11coa, Iso-C17:0 CoA Isoheptadecanoyl-CoA => 1-isoheptadecanoyl-sn-glycerol 3-phosphate (15-methyl-hexadecanoyl, iso-C17) + CoA  (cytosol)
   Genes: (ECED1_RS24010 or WP_001272796.1) or (ECED1_RS06265 and ECED1_RS18810)

127. isoheptadecanoyl-1-acylglycerol-3-phosphate O-acyltransferase, EC 2.3.1.51
   1-isoheptadecanoyl-sn-glycerol 3-phosphate (15-methyl-hexadecanoyl, iso-C17) + fa11coa, Iso-C17:0 CoA Isoheptadecanoyl-CoA => CoA + 1,2-diisoheptadecanoyl-sn-glycerol 3-phosphate (15-methyl-hexadecanoyl, iso-C17)  (cytosol)
   Genes: ECED1_RS18555 or WP_000965712.1

128. isoheptadecanoyl-phosphatidate cytidylyltransferase, EC 2.7.7.41
   CTP + H+ + 1,2-diisoheptadecanoyl-sn-glycerol 3-phosphate (15-methyl-hexadecanoyl, iso-C17) => CDP-1,2-diisoheptadecanoylglycerol (15-methyl-hexadecanoyl, iso-C17) + Diphosphate  (cytosol)
   Genes: WP_000922440.1 or ECED1_RS00930

129. isoheptadecanoyl-CDPdiacylglycerolsn-glycerol-3-phosphate 3-phosphatidyltransferase, EC 2.7.8.5
   CDP-1,2-diisoheptadecanoylglycerol (15-methyl-hexadecanoyl, iso-C17) + Glycerol 3-phosphate => CMP + H+ + Phosphatidylglycerophosphate (15-methyl-hexadecanoyl, iso-C17)  (cytosol)
   Genes: ECED1_RS11030 or WP_001160187.1

130. isoheptadecanoyl-Phosphatidylglycerophosphate phosphohydrolase, EC 3.1.3.27
   H2O + Phosphatidylglycerophosphate (15-methyl-hexadecanoyl, iso-C17) => Phosphatidylglycerol (15-methyl-hexadecanoyl, iso-C17) + phosphate  (cytosol)
   Genes: (ECED1_RS02195 or WP_000154048.1) or (ECED1_RS07520 or WP_001256554.1)

131. isoheptadecanoyl-CDPdiacylglycerol-serine O-phosphatidyltransferase, EC 2.7.8.8
   CDP-1,2-diisoheptadecanoylglycerol (15-methyl-hexadecanoyl, iso-C17) + L-serine => CMP + H+ + Phosphatidylserine (15-methyl-hexadecanoyl, iso-C17)  (cytosol)
   Genes: ECED1_RS15290

132. isoheptadecanoyl-phosphatidylserine decarboxylase, EC 4.1.1.65
   H+ + Phosphatidylserine (15-methyl-hexadecanoyl, iso-C17) => CO2 + Phosphatidylethanolamine (15-methyl-hexadecanoyl, iso-C17)  (cytosol)
   Genes: ECED1_RS24950

133. glycerol-3-phosphate cytidylyltransferase, EC 2.7.7.39
   CTP + Glycerol 3-phosphate + H+ => CDPglycerol + Diphosphate  (cytosol)
   Genes: ECED1_RS12090 or WP_001255210.1

134. Glycerol-3-Phosphate Dehydrogenase (NAD), EC 1.1.1.94
   Glycerol 3-phosphate + NAD+ <=> Dihydroxyacetone phosphate + H+ + NADH  (cytosol)
   Genes: ECED1_RS21620 or ECED1_RS21620

135. Alkaline Phosphatase, EC 3.1.3.1
   Dihydroxyacetone phosphate + H2O => glycerone + phosphate  (cytosol)
   Genes: (ECED1_RS02015 or WP_001295821.1) or WP_000114252.1

136. Acyl-CoA:glycerone-phosphate O-acyltransferase
   Acyl coenzyme A + Dihydroxyacetone phosphate <=> 1-acylglycerone 3-phosphate(2-) + CoA + H+  (cytosol)
   Genes: WP_001122785.1 or ECED1_RS23820

137. glycerol-3-phosphate dehydrogenase (NADP), EC 1.1.1.94
   Glycerol 3-phosphate + NADP+ => Dihydroxyacetone phosphate + H+ + NADPH  (cytosol)
   Genes: ECED1_RS21620 or ECED1_RS21620

138. glycerol-3-phosphate dehydrogenase (ubiquinone-8), EC 1.1.99.5
   Glycerol 3-phosphate + Ubiquinone-8 => Dihydroxyacetone phosphate + Ubiquinol-8  (cytosol)
   Genes: WP_000448171.1

139. glycerol-3-phosphate dehydrogenase (menaquinone-8), EC 1.1.99.5
   Glycerol 3-phosphate + Menaquinone 8 => Dihydroxyacetone phosphate + Menaquinol 8  (cytosol)
   Genes: ECED1_RS20585 or ((ECED1_RS13730 or WP_001209934.1) and ECED1_RS13725)

140. glycerol-3-phosphate dehydrogenase (demethylmenaquinone-8), EC 1.1.99.5
   2-Demethylmenaquinone 8 + Glycerol 3-phosphate => 2-Demethylmenaquinol 8 + Dihydroxyacetone phosphate  (cytosol)
   Genes: ECED1_RS20585 or (ECED1_RS13725 and (WP_001209934.1 or ECED1_RS13730))

141. glycerol 3 phosphate dehydrogenase FAD irreversible
   FAD + Glycerol 3-phosphate => Dihydroxyacetone phosphate + FADH2  (cytosol)
   Genes: (WP_001209934.1 or ECED1_RS13730) or ECED1_RS20585 or ECED1_RS13725 or WP_000448171.1

142. Phosphatidylserine syntase (n-C14:0), EC 2.7.8.8
   CDP-1,2-ditetradecanoylglycerol + L-serine => CMP + H+ + phosphatidylserine (ditetradecanoyl, n-C14:0)  (cytosol)
   Genes: ECED1_RS15290

143. Phosphatidylserine decarboxylase (n-C14:0), EC 4.1.1.65
   H+ + phosphatidylserine (ditetradecanoyl, n-C14:0) => CO2 + phosphatidylethanolamine (ditetradecanoyl, n-C14:0)  (cytosol)
   Genes: ECED1_RS24950

144. N-Acyl-L-amino-acid amidohydrolase
   N-Acyl-L-amino acid + H2O <=> R total + H+ + L-2-Amino acid  (cytosol)
   Genes: WP_001277801.1

145. 6-carboxyhexanoate-CoA ligase, EC 6.2.1.14
   ATP + CoA + Pimelate => AMP + Pimeloyl-CoA + Diphosphate  (cytosol)

146. diacylglycerol kinase (n-C12:0), EC 2.7.1.107
   1,2-Diacyl-sn-glycerol (didodecanoyl, n-C12:0) + ATP => ADP + H+ + 1,2-didodecanoyl-sn-glycerol 3-phosphate  (cytosol)
   Genes: ECED1_RS24015 or WP_000002899.1

147. diacylglycerol kinase (n-C14:0), EC 2.7.1.107
   1,2-Diacyl-sn-glycerol (ditetradecanoyl, n-C14:0) + ATP => ADP + H+ + 1,2-ditetradecanoyl-sn-glycerol 3-phosphate  (cytosol)
   Genes: ECED1_RS24015 or WP_000002899.1

148. diacylglycerol kinase (n-C14:1), EC 2.7.1.107
   1,2-Diacyl-sn-glycerol (ditetradec-7-enoyl, n-C14:1) + ATP => ADP + H+ + 1,2-ditetradec-7-enoyl-sn-glycerol 3-phosphate  (cytosol)
   Genes: WP_000002899.1 or ECED1_RS24015

149. diacylglycerol kinase (n-C16:0), EC 2.7.1.107
   1,2-Diacyl-sn-glycerol (dihexadecanoyl, n-C16:0) + ATP => ADP + H+ + 1,2-dihexadecanoyl-sn-glycerol 3-phosphate  (cytosol)
   Genes: WP_000002899.1 or ECED1_RS24015

150. diacylglycerol kinase (n-C16:1), EC 2.7.1.107
   1,2-Diacyl-sn-glycerol (dihexadec-9-enoyl, n-C16:1) + ATP => ADP + H+ + 1,2-dihexadec-9-enoyl-sn-glycerol 3-phosphate  (cytosol)
   Genes: WP_000002899.1 or ECED1_RS24015

151. diacylglycerol kinase (n-C18:0), EC 2.7.1.107
   1,2-Diacyl-sn-glycerol (dioctadecanoyl, n-C18:0) + ATP => ADP + H+ + 1,2-dioctadecanoyl-sn-glycerol 3-phosphate  (cytosol)
   Genes: WP_000002899.1 or ECED1_RS24015

152. diacylglycerol kinase (n-C18:1), EC 2.7.1.107
   1,2-Diacyl-sn-glycerol (dioctadec-11-enoyl, n-C18:1) + ATP => ADP + H+ + 1,2-dioctadec-11-enoyl-sn-glycerol 3-phosphate  (cytosol)
   Genes: ECED1_RS24015 or WP_000002899.1

153. Ethanolamine-Phosphate Cytidylyltransferase, EC 2.7.7.14
   (2-Aminoethyl)phosphonate + CTP + H+ => CMP-2-aminoethylphosphonate + Diphosphate  (cytosol)
   Genes: ECED1_RS03150

154. Glycerophosphodiester Phosphodiesterase (Glycerophosphocholine), EC 3.1.4.2, 3.1.4.46
   sn-Glycero-3-phosphocholine + H2O => Choline + Glycerol 3-phosphate + H+  (cytosol)
   Genes: (ECED1_RS20755 or WP_000779093.1 or WP_000073619.1) or ECED1_RS13715

155. Choline dehydrogenase (NADP)
   Choline + NADP+ <=> betaine aldehyde + H+ + NADPH  (cytosol)
   Genes: ECED1_RS25795 or ECED1_RS08260 or ECED1_RS07025 or WP_001442090.1 or WP_000737366.1 or WP_000135343.1 or ECED1_RS01790 or WP_001058819.1 or ECED1_RS21530

156. Phosphatidylcholine:Sterol O-Acyltransferase, EC 2.3.1.43
   cholesterol + Phosphatidylcholine => lysophosphatidylcholine + cholesterol ester  (cytosol)
   Genes: WP_000638125.1 or ECED1_RS03745 or WP_000524957.1

157. Lysolecithin 2,3-acylmutase
   2-Acyl-Sn-Glycero-3-Phosphocholine <=> lysophosphatidylcholine  (cytosol)
   Genes: WP_000071144.1 or ECED1_RS19355

158. anteisoheptadecanoyl-Diacylglycerol kinase, EC 2.7.1.107
   1,2-Dianteisoheptadecanoyl-sn-glycerol + ATP => ADP + H+ + 1,2-dianteisoheptadecanoyl-sn-glycerol 3-phosphate (14-methyl-hexadecanoyl, anteiso-C17)  (cytosol)
   Genes: ECED1_RS24015 or WP_000002899.1

159. anteisopentadecanoyl-Diacylglycerol kinase, EC 2.7.1.107
   1,2-Dianteisopentadecanoyl-sn-glycerol + ATP => ADP + H+ + 1,2-dianteisopentadecanoyl-sn-glycerol 3-phosphate (12-methyl-tetradecanoyl, anteiso-C15)  (cytosol)
   Genes: ECED1_RS24015 or WP_000002899.1

160. isoheptadecanoyl-Diacylglycerol kinase, EC 2.7.1.107
   1,2-Diisoheptadecanoyl-sn-glycerol + ATP => ADP + H+ + 1,2-diisoheptadecanoyl-sn-glycerol 3-phosphate (15-methyl-hexadecanoyl, iso-C17)  (cytosol)
   Genes: WP_000002899.1 or ECED1_RS24015

161. isohexadecanoyl-Diacylglycerol kinase, EC 2.7.1.107
   1,2-Diisohexadecanoyl-sn-glycerol + ATP => ADP + H+ + 1,2-diisohexadecanoyl-sn-glycerol 3-phosphate (14-methyl-pentadecanoyl, iso-C16)  (cytosol)
   Genes: WP_000002899.1 or ECED1_RS24015

162. isopentadecanoyl-Diacylglycerol kinase, EC 2.7.1.107
   1,2-Diisopentadecanoyl-sn-glycerol + ATP => ADP + H+ + 1,2-diisopentadecanoyl-sn-glycerol 3-phosphate (13-methyl-tetradecanoyl, iso-C15)  (cytosol)
   Genes: WP_000002899.1 or ECED1_RS24015

163. isotetradecanoyl-Diacylglycerol kinase, EC 2.7.1.107
   1,2-Diisotetradecanoyl-sn-glycerol + ATP => ADP + H+ + 1,2-diisotetradecanoyl-sn-glycerol 3-phosphate (12-methyl-tridecanoyl, iso-C14)  (cytosol)
   Genes: WP_000002899.1 or ECED1_RS24015

164. Lysophospholipase L1 (2-acylglycerophosphoethanolamine, n-C12:0), EC 3.1.1.5
   1-Acyl-sn-glycero-3-phosphoethanolamine (n-C12:0) + H2O => laurate + sn-Glycero-3-phosphoethanolamine + H+  (cytosol)
   Genes: WP_000487668.1 or ECED1_RS22735

165. Glycerophosphodiester phosphodiesterase (Glycerophosphoethanolamine), EC 3.1.4.46
   sn-Glycero-3-phosphoethanolamine + H2O => Ethanolamine + Glycerol 3-phosphate + H+  (cytosol)
   Genes: (WP_000073619.1 or ECED1_RS20755 or WP_000779093.1) or ECED1_RS13715

166. Lysophospholipase L1 (2-acylglycerophosphoethanolamine, n-C14:0), EC 3.1.1.5
   1-Acyl-sn-glycero-3-phosphoethanolamine (n-C14:0) + H2O => sn-Glycero-3-phosphoethanolamine + H+ + tetradecanoate (n-C14:0)  (cytosol)
   Genes: WP_000487668.1 or ECED1_RS22735

167. Lysophospholipase L1 (2-acylglycerophosphoethanolamine, n-C14:1), EC 3.1.1.5
   1-Acyl-sn-glycero-3-phosphoethanolamine (n-C14:1) + H2O => sn-Glycero-3-phosphoethanolamine + H+ + tetradecenoate (n-C14:1)  (cytosol)
   Genes: ECED1_RS22735 or WP_000487668.1

168. Lysophospholipase L1 (2-acylglycerophosphoethanolamine, n-C16:0), EC 3.1.1.5
   1-Acyl-sn-glycero-3-phosphoethanolamine (n-C16:0) + H2O => sn-Glycero-3-phosphoethanolamine + H+ + Hexadecanoate (n-C16:0)  (cytosol)
   Genes: ECED1_RS22735 or WP_000487668.1

169. Lysophospholipase L1 (2-acylglycerophosphoethanolamine, n-C16:1), EC 3.1.1.5
   1-Acyl-sn-glycero-3-phosphoethanolamine (n-C16:1) + H2O => sn-Glycero-3-phosphoethanolamine + H+ + Hexadecenoate (n-C16:1)  (cytosol)
   Genes: ECED1_RS22735 or WP_000487668.1

170. Lysophospholipase L1 (2-acylglycerophosphoethanolamine, n-C18:0), EC 3.1.1.5
   1-Acyl-sn-glycero-3-phosphoethanolamine (n-C18:0) + H2O => sn-Glycero-3-phosphoethanolamine + H+ + octadecanoate (n-C18:0)  (cytosol)
   Genes: WP_000487668.1 or ECED1_RS22735

171. Lysophospholipase L1 (2-acylglycerophosphoethanolamine, n-C18:1), EC 3.1.1.5
   1-Acyl-sn-glycero-3-phosphoethanolamine (n-C18:1) + H2O => sn-Glycero-3-phosphoethanolamine + H+ + octadecenoate (n-C18:1)  (cytosol)
   Genes: WP_000487668.1 or ECED1_RS22735

172. Lysophospholipase L1 (2-acylglycerophosphoglycerol, n-C12:0), EC 3.1.1.5
   1-Acyl-sn-glycero-3-phosphoglycerol (n-C12:0) + H2O => laurate + Glycerophosphoglycerol + H+  (cytosol)
   Genes: ECED1_RS22735 or WP_000487668.1

173. Glycerophosphodiester phosphodiesterase (Glycerophosphoglycerol), EC 3.1.4.46
   Glycerophosphoglycerol + H2O => Glycerol 3-phosphate + Glycerol + H+  (cytosol)
   Genes: (WP_000073619.1 or WP_000779093.1 or ECED1_RS20755) or ECED1_RS13715

174. Lysophospholipase L1 (2-acylglycerophosphoglycerol, n-C14:0), EC 3.1.1.5
   1-Acyl-sn-glycero-3-phosphoglycerol (n-C14:0) + H2O => Glycerophosphoglycerol + H+ + tetradecanoate (n-C14:0)  (cytosol)
   Genes: WP_000487668.1 or ECED1_RS22735

175. Lysophospholipase L1 (2-acylglycerophosphoglycerol, n-C14:1), EC 3.1.1.5
   1-Acyl-sn-glycero-3-phosphoglycerol (n-C14:1) + H2O => Glycerophosphoglycerol + H+ + tetradecenoate (n-C14:1)  (cytosol)
   Genes: WP_000487668.1 or ECED1_RS22735

176. Lysophospholipase L1 (2-acylglycerophosphoglycerol, n-C16:0), EC 3.1.1.5
   1-Acyl-sn-glycero-3-phosphoglycerol (n-C16:0) + H2O => Glycerophosphoglycerol + H+ + Hexadecanoate (n-C16:0)  (cytosol)
   Genes: WP_000487668.1 or ECED1_RS22735

177. Lysophospholipase L1 (2-acylglycerophosphoglycerol, n-C16:1), EC 3.1.1.5
   1-Acyl-sn-glycero-3-phosphoglycerol (n-C16:1) + H2O => Glycerophosphoglycerol + H+ + Hexadecenoate (n-C16:1)  (cytosol)
   Genes: WP_000487668.1 or ECED1_RS22735

178. Lysophospholipase L1 (2-acylglycerophosphoglycerol, n-C18:0), EC 3.1.1.5
   1-Acyl-sn-glycero-3-phosphoglycerol (n-C18:0) + H2O => Glycerophosphoglycerol + H+ + octadecanoate (n-C18:0)  (cytosol)
   Genes: WP_000487668.1 or ECED1_RS22735

179. Lysophospholipase L1 (2-acylglycerophosphoglycerol, n-C18:1), EC 3.1.1.5
   1-Acyl-sn-glycero-3-phosphoglycerol (n-C18:1) + H2O => Glycerophosphoglycerol + H+ + octadecenoate (n-C18:1)  (cytosol)
   Genes: WP_000487668.1 or ECED1_RS22735

180. Lysophospholipase L2 (2-acylglycerophosphotidate, n-C12:0), EC 3.1.1.5
   2-dodecanoyl-sn-glycerol 3-phosphate + H2O => laurate + Glycerol 3-phosphate + 2 H+  (cytosol)
   Genes: WP_000487668.1 or ECED1_RS22735

181. Lysophospholipase L2 (2-acylglycerophosphotidate, n-C14:0), EC 3.1.1.5
   2-tetradecanoyl-sn-glycerol 3-phosphate + H2O => Glycerol 3-phosphate + 2 H+ + tetradecanoate (n-C14:0)  (cytosol)
   Genes: WP_000487668.1 or ECED1_RS22735

182. Lysophospholipase L2 (2-acylglycerophosphotidate, n-C14:1), EC 3.1.1.5
   2-tetradec-7-enoyl-sn-glycerol 3-phosphate + H2O => Glycerol 3-phosphate + 2 H+ + tetradecenoate (n-C14:1)  (cytosol)
   Genes: ECED1_RS22735 or WP_000487668.1

183. Lysophospholipase L2 (2-acylglycerophosphotidate, n-C16:0), EC 3.1.1.5
   2-hexadecanoyl-sn-glycerol 3-phosphate + H2O => Glycerol 3-phosphate + 2 H+ + Hexadecanoate (n-C16:0)  (cytosol)
   Genes: ECED1_RS22735 or WP_000487668.1

184. Lysophospholipase L2 (2-acylglycerophosphotidate, n-C16:1), EC 3.1.1.5
   2-hexadec-9-enoyl-sn-glycerol 3-phosphate + H2O => Glycerol 3-phosphate + 2 H+ + Hexadecenoate (n-C16:1)  (cytosol)
   Genes: WP_000487668.1 or ECED1_RS22735

185. Lysophospholipase L2 (2-acylglycerophosphotidate, n-C18:0), EC 3.1.1.5
   2-octadecanoyl-sn-glycerol 3-phosphate + H2O => Glycerol 3-phosphate + 2 H+ + octadecanoate (n-C18:0)  (cytosol)
   Genes: ECED1_RS22735 or WP_000487668.1

186. Lysophospholipase L2 (2-acylglycerophosphotidate, n-C18:1), EC 3.1.1.5
   2-octadec-11-enoyl-sn-glycerol 3-phosphate + H2O => Glycerol 3-phosphate + 2 H+ + octadecenoate (n-C18:1)  (cytosol)
   Genes: WP_000487668.1 or ECED1_RS22735

187. Lysophospholipase L2 (2-acylglycerophosphoethanolamine, n-C12:0), EC 3.1.1.5
   2-Acyl-sn-glycero-3-phosphoethanolamine (n-C12:0) + H2O => laurate + sn-Glycero-3-phosphoethanolamine + H+  (cytosol)
   Genes: ECED1_RS22735 or WP_000487668.1

188. Lysophospholipase L2 (2-acylglycerophosphoethanolamine, n-C14:0), EC 3.1.1.5
   2-Acyl-sn-glycero-3-phosphoethanolamine (n-C14:0) + H2O => sn-Glycero-3-phosphoethanolamine + H+ + tetradecanoate (n-C14:0)  (cytosol)
   Genes: ECED1_RS22735 or WP_000487668.1

189. Lysophospholipase L2 (2-acylglycerophosphoethanolamine, n-C14:1), EC 3.1.1.5
   2-Acyl-sn-glycero-3-phosphoethanolamine (n-C14:1) + H2O => sn-Glycero-3-phosphoethanolamine + H+ + tetradecenoate (n-C14:1)  (cytosol)
   Genes: ECED1_RS22735 or WP_000487668.1

190. Lysophospholipase L2 (2-acylglycerophosphoethanolamine, n-C16:0), EC 3.1.1.5
   2-Acyl-sn-glycero-3-phosphoethanolamine (n-C16:0) + H2O => sn-Glycero-3-phosphoethanolamine + H+ + Hexadecanoate (n-C16:0)  (cytosol)
   Genes: WP_000487668.1 or ECED1_RS22735

191. Lysophospholipase L2 (2-acylglycerophosphoethanolamine, n-C16:1), EC 3.1.1.5
   2-Acyl-sn-glycero-3-phosphoethanolamine (n-C16:1) + H2O => sn-Glycero-3-phosphoethanolamine + H+ + Hexadecenoate (n-C16:1)  (cytosol)
   Genes: WP_000487668.1 or ECED1_RS22735

192. Lysophospholipase L2 (2-acylglycerophosphoethanolamine, n-C18:0), EC 3.1.1.5
   2-Acyl-sn-glycero-3-phosphoethanolamine (n-C18:0) + H2O => sn-Glycero-3-phosphoethanolamine + H+ + octadecanoate (n-C18:0)  (cytosol)
   Genes: WP_000487668.1 or ECED1_RS22735

193. Lysophospholipase L2 (2-acylglycerophosphoethanolamine, n-C18:1), EC 3.1.1.5
   2-Acyl-sn-glycero-3-phosphoethanolamine (n-C18:1) + H2O => sn-Glycero-3-phosphoethanolamine + H+ + octadecenoate (n-C18:1)  (cytosol)
   Genes: ECED1_RS22735 or WP_000487668.1

194. Lysophospholipase L2 (2-acylglycerophosphoglycerol, n-C12:0), EC 3.1.1.5
   2-Acyl-sn-glycero-3-phosphoglycerol (n-C12:0) + H2O => laurate + Glycerophosphoglycerol + H+  (cytosol)
   Genes: WP_000487668.1 or ECED1_RS22735

195. Lysophospholipase L2 (2-acylglycerophosphoglycerol, n-C14:0), EC 3.1.1.5
   2-Acyl-sn-glycero-3-phosphoglycerol (n-C14:0) + H2O => Glycerophosphoglycerol + H+ + tetradecanoate (n-C14:0)  (cytosol)
   Genes: ECED1_RS22735 or WP_000487668.1

196. Lysophospholipase L2 (2-acylglycerophosphoglycerol, n-C14:1), EC 3.1.1.5
   2-Acyl-sn-glycero-3-phosphoglycerol (n-C14:1) + H2O => Glycerophosphoglycerol + H+ + tetradecenoate (n-C14:1)  (cytosol)
   Genes: ECED1_RS22735 or WP_000487668.1

197. Lysophospholipase L2 (2-acylglycerophosphoglycerol, n-C16:0), EC 3.1.1.5
   2-Acyl-sn-glycero-3-phosphoglycerol (n-C16:0) + H2O => Glycerophosphoglycerol + H+ + Hexadecanoate (n-C16:0)  (cytosol)
   Genes: WP_000487668.1 or ECED1_RS22735

198. Lysophospholipase L2 (2-acylglycerophosphoglycerol, n-C16:1), EC 3.1.1.5
   2-Acyl-sn-glycero-3-phosphoglycerol (n-C16:1) + H2O => Glycerophosphoglycerol + H+ + Hexadecenoate (n-C16:1)  (cytosol)
   Genes: ECED1_RS22735 or WP_000487668.1

199. Lysophospholipase L2 (2-acylglycerophosphoglycerol, n-C18:0), EC 3.1.1.5
   2-Acyl-sn-glycero-3-phosphoglycerol (n-C18:0) + H2O => Glycerophosphoglycerol + H+ + octadecanoate (n-C18:0)  (cytosol)
   Genes: WP_000487668.1 or ECED1_RS22735

200. Lysophospholipase L2 (2-acylglycerophosphoglycerol, n-C18:1), EC 3.1.1.5
   2-Acyl-sn-glycero-3-phosphoglycerol (n-C18:1) + H2O => Glycerophosphoglycerol + H+ + octadecenoate (n-C18:1)  (cytosol)
   Genes: ECED1_RS22735 or WP_000487668.1

201. Serine-phosphoethanolamine ethanolaminephosphohydrolase
   H2O + Serine phosphoethanolamine <=> O-phosphonatoethanaminium(1-) + H+ + L-serine  (cytosol)
   Genes: ECED1_RS18655

202. Phosphoethanolamine Cytidyltransferase, EC 2.7.7.14
   CTP + O-phosphonatoethanaminium(1-) + H+ => CDP-ethanolamine(1-) + Diphosphate  (cytosol)
   Genes: ECED1_RS03150

203. Alkyl Acylglycerol Phosphoethanolamine Transferase
   1-alkyl 2-acylglycerol + CDP-ethanolamine(1-) + H+ => 1-alkyl 2-acylglycerol 3-phosphoethanolamine + CMP + H2O  (cytosol)
   Genes: WP_000964134.1 or ECED1_RS00470

204. S-Adenosyl-L-Methionine:Ethanolamine-Phosphate N-Methyltransferase, EC 2.1.1.103
   S-Adenosyl-L-methionine + O-phosphonatoethanaminium(1-) <=> N-methylethanolaminium phosphate(1-) + S-Adenosyl-L-homocysteine + H+  (cytosol)
   Genes: WP_000139091.1

205. CTP:N-methylethanolamine-phosphate cytidylyltransferase
   N-methylethanolaminium phosphate(1-) + CTP + H+ <=> CDP-N-methylethanolamine + Diphosphate  (cytosol)
   Genes: ECED1_RS16210 or WP_000246149.1

Subsystem: Glycerophospholipid metabolism